Alanine, aspartate and glutamate metabolism - Enterobacter hormaechei subsp. steigerwaltii
KEGG pathway ecly00250
Organism: Enterobacter hormaechei subsp. steigerwaltii (Prokaryotes > Bacteria > Enterobacteria > Enterobacter)
Derived from the reference map by orthology, which does not show that the pathway is active here.
Class: Metabolism > Amino acid metabolism

## GABA (gamma-Aminobutyrate) shunt (module M00027, partly present)
1. L-Glutamate => 4-Aminobutanoate. Reaction R00261. No gene is listed for this step.
2. 4-Aminobutanoate <=> Succinate semialdehyde. 4-Aminobutanoate + 2-Oxoglutarate <=> Succinate semialdehyde + L-Glutamate (R01648, EC 2.6.1.19). Catalysed by 4-aminobutyrate aminotransferase: LI62_23220.
3. Succinate semialdehyde => Succinate. Succinate semialdehyde + NAD+ + H2O <=> Succinate + NADH + H+ (R00713, EC 1.2.1.16, 1.2.1.24). Catalysed by succinate-semialdehyde dehydrogenase / glutarate-semialdehyde dehydrogenase: LI62_03450, gabD (LI62_22250); succinate-semialdehyde dehydrogenase: LI62_11525. Alternatively: Succinate semialdehyde + NADP+ + H2O <=> Succinate + NADPH + H+ (R00714, EC 1.2.1.16, 1.2.1.79). Catalysed by succinate-semialdehyde dehydrogenase / glutarate-semialdehyde dehydrogenase: LI62_03450, gabD; succinate-semialdehyde dehydrogenase: LI62_11525.

## Further reactions
- L-Glutamate <=> Ammonia + 2-Oxoglutarate. L-Glutamate + NADP+ + H2O <=> 2-Oxoglutarate + Ammonia + NADPH + H+ (R00248, EC 1.4.1.13, 1.4.1.4). Catalysed by glutamate dehydrogenase (NADP+): LI62_09720; glutamate synthase (NADPH) large chain: gltB (LI62_22145); glutamate synthase (NADPH) small chain: LI62_22150.
- L-Glutamine + 2-Oxoglutarate => L-Glutamate. 2 L-Glutamate + NADP+ <=> L-Glutamine + 2-Oxoglutarate + NADPH + H+ (R00114, EC 1.4.1.13). Catalysed by glutamate synthase (NADPH) large chain: gltB; glutamate synthase (NADPH) small chain: LI62_22150.
- L-Glutamate => L-Glutamine. ATP + L-Glutamate + Ammonia <=> ADP + Orthophosphate + L-Glutamine (R00253, EC 6.3.1.2). Catalysed by glutamine synthetase: glnA (LI62_24635).
- L-Glutamine => Ammonia + L-Glutamate. L-Glutamine + H2O <=> L-Glutamate + Ammonia (R00256, EC 3.5.1.2, 6.3.5.5). Catalysed by glutaminase: LI62_11535; carbamoyl-phosphate synthase large subunit: carB (LI62_03950); carbamoyl-phosphate synthase small subunit: LI62_03945.
- L-Glutamine => Carbamoyl phosphate. 2 ATP + L-Glutamine + HCO3- + H2O <=> 2 ADP + Orthophosphate + L-Glutamate + Carbamoyl phosphate (R00575, EC 6.3.5.5). Catalysed by carbamoyl-phosphate synthase large subunit: carB; carbamoyl-phosphate synthase small subunit: LI62_03945.
- 2-Oxoglutaramate => 2-Oxoglutarate. 2-Oxoglutaramate + H2O <=> 2-Oxoglutarate + Ammonia (R00269, EC 3.5.1.3). Catalysed by omega-amidase: LI62_04865.
- L-Glutamine => D-Glucosamine 6-phosphate. L-Glutamine + D-Fructose 6-phosphate <=> L-Glutamate + D-Glucosamine 6-phosphate (R00768, EC 2.6.1.16). Catalysed by glutamine---fructose-6-phosphate transaminase (isomerizing): LI62_24855.
- L-Glutamine => 5-Phosphoribosylamine. 5-Phosphoribosylamine + Diphosphate + L-Glutamate <=> L-Glutamine + 5-Phospho-alpha-D-ribose 1-diphosphate + H2O (R01072, EC 2.4.2.14). Catalysed by amidophosphoribosyltransferase: LI62_17000.
- (S)-1-Pyrroline-5-carboxylate <=> L-Glutamate. (S)-1-Pyrroline-5-carboxylate + NAD+ + 2 H2O <=> L-Glutamate + NADH + H+ (R00707, EC 1.2.1.88). Catalysed by RHH-type transcriptional regulator, proline utilization regulon repressor / proline dehydrogenase / delta 1-pyrroline-5-carboxylate dehydrogenase: putA (LI62_08695).
- (S)-1-Pyrroline-5-carboxylate <=> L-Glutamate. (S)-1-Pyrroline-5-carboxylate + NADP+ + 2 H2O <=> L-Glutamate + NADPH + H+ (R00708, EC 1.2.1.88). Catalysed by RHH-type transcriptional regulator, proline utilization regulon repressor / proline dehydrogenase / delta 1-pyrroline-5-carboxylate dehydrogenase: putA.
- L-Alanine <=> Pyruvate. L-Alanine + 2-Oxoglutarate <=> Pyruvate + L-Glutamate (R00258, EC 2.6.1.2). Catalysed by alanine-synthesizing transaminase: LI62_16865.
- 2-Oxosuccinamate => Oxaloacetate. 2-Oxosuccinamate + H2O <=> Oxaloacetate + Ammonia (R00348, EC 3.5.1.3). Catalysed by omega-amidase: LI62_04865.
- L-Aspartate <=> Oxaloacetate. L-Aspartate + 2-Oxoglutarate <=> Oxaloacetate + L-Glutamate (R00355, EC 2.6.1.1). Catalysed by aspartate aminotransferase: LI62_08355.
- L-Aspartate => Oxaloacetate. L-Aspartate + H2O + Oxygen <=> Oxaloacetate + Ammonia + Hydrogen peroxide (R00357, EC 1.4.3.16). Catalysed by L-aspartate oxidase: LI62_18235.
- L-Aspartate => L-Asparagine. ATP + L-Aspartate + Ammonia <=> AMP + Diphosphate + L-Asparagine (R00483, EC 6.3.1.1). Catalysed by aspartate--ammonia ligase: LI62_24780.
- L-Asparagine => L-Aspartate. L-Asparagine + H2O <=> L-Aspartate + Ammonia (R00485, EC 3.5.1.1). Catalysed by L-asparaginase: ansA (LI62_09695); L-asparaginase / beta-aspartyl-peptidase: LI62_07765.
- L-Aspartate => Fumarate. L-Aspartate <=> Fumarate + Ammonia (R00490, EC 4.3.1.1). Catalysed by aspartate ammonia-lyase: aspA (LI62_02375).
- L-Aspartate <=> L-Asparagine. ATP + L-Aspartate + L-Glutamine + H2O <=> AMP + Diphosphate + L-Asparagine + L-Glutamate (R00578, EC 6.3.5.4). Catalysed by asparagine synthase (glutamine-hydrolysing): asnB (LI62_06980).
- L-Aspartate => N6-(1,2-Dicarboxyethyl)-AMP. GTP + IMP + L-Aspartate <=> GDP + Orthophosphate + N6-(1,2-Dicarboxyethyl)-AMP (R01135, EC 6.3.4.4). Catalysed by adenylosuccinate synthase: LI62_02585.
- N6-(1,2-Dicarboxyethyl)-AMP => Fumarate. N6-(1,2-Dicarboxyethyl)-AMP <=> Fumarate + AMP (R01083, EC 4.3.2.2). Catalysed by adenylosuccinate lyase: LI62_09250.
- L-Aspartate => N-Carbamoyl-L-aspartate. Carbamoyl phosphate + L-Aspartate <=> Orthophosphate + N-Carbamoyl-L-aspartate (R01397, EC 2.1.3.2). Catalysed by aspartate carbamoyltransferase catalytic subunit: LI62_02990; aspartate carbamoyltransferase regulatory subunit: LI62_02985.
- L-Aspartate => N-(L-Arginino)succinate. ATP + L-Citrulline + L-Aspartate <=> AMP + Diphosphate + N-(L-Arginino)succinate (R01954, EC 6.3.4.5). Catalysed by argininosuccinate synthase: LI62_21900.
- N-(L-Arginino)succinate => Fumarate. N-(L-Arginino)succinate <=> Fumarate + L-Arginine (R01086, EC 4.3.2.1). Catalysed by argininosuccinate lyase: LI62_24175.
